A KEGG organism pathway
Organism: Salmonella enterica subsp. enterica serovar Enteritidis EC20090135 (Prokaryotes > Bacteria > Enterobacteria > Salmonella) (part 1 of 2)
Genes are placed on KEGG's reference pathway by orthology. The organism may not use every step.

## Reaction sequence 1
1) L-Glutamate => L-Glutamyl-tRNA(Glu). tRNA(Glu) + L-Glutamate + ATP <=> L-Glutamyl-tRNA(Glu) + Diphosphate + AMP (R05578, EC 6.1.1.17). Catalysed by glutamyl-tRNA synthetase: gltX (AU38_12150).
2) L-Glutamyl-tRNA(Glu) => (S)-4-Amino-5-oxopentanoate. L-Glutamyl-tRNA(Glu) + NADPH + H+ <=> (S)-4-Amino-5-oxopentanoate + tRNA(Glu) + NADP+ (R04109, EC 1.2.1.70). Catalysed by glutamyl-tRNA reductase: hemA (AU38_06475).
3) (S)-4-Amino-5-oxopentanoate => 5-Aminolevulinate. 5-Aminolevulinate <=> (S)-4-Amino-5-oxopentanoate (R02272, EC 5.4.3.8). Catalysed by glutamate-1-semialdehyde 2,1-aminomutase: AU38_01030.
4) 5-Aminolevulinate => Porphobilinogen. 2 5-Aminolevulinate <=> Porphobilinogen + 2 H2O (R00036, EC 4.2.1.24). Catalysed by porphobilinogen synthase: AU38_01795.
5) Porphobilinogen => Hydroxymethylbilane. 4 Porphobilinogen + H2O <=> Hydroxymethylbilane + 4 Ammonia (R00084, EC 2.5.1.61). Catalysed by hydroxymethylbilane synthase: hemC (AU38_19315).
6) Hydroxymethylbilane => Uroporphyrinogen III. Hydroxymethylbilane <=> Uroporphyrinogen III + H2O (R03165, EC 4.2.1.75). Catalysed by uroporphyrinogen-III synthase: hemD (AU38_19310).
7) Uroporphyrinogen III => Coproporphyrinogen III. Uroporphyrinogen III <=> Coproporphyrinogen III + 4 CO2 (R03197, EC 4.1.1.37). Catalysed by uroporphyrinogen decarboxylase: hemE (AU38_20455).
8) Coproporphyrinogen III => Protoporphyrinogen IX. Coproporphyrinogen III + Oxygen <=> Protoporphyrinogen IX + 2 CO2 + 2 H2O (R03220, EC 1.3.3.3). Catalysed by coproporphyrinogen III oxidase: AU38_12340. Alternatively: Coproporphyrinogen III + 2 S-Adenosyl-L-methionine <=> Protoporphyrinogen IX + 2 CO2 + 2 L-Methionine + 2 5'-Deoxyadenosine (R06895, EC 1.3.98.3). Catalysed by oxygen-independent coproporphyrinogen III oxidase: AU38_19605, AU38_19640.
9) Protoporphyrinogen IX => Protoporphyrin. Protoporphyrinogen IX + 3 Quinone <=> Protoporphyrin + 3 Hydroquinone (R09489, EC 1.3.5.3). Catalysed by menaquinone-dependent protoporphyrinogen oxidase: hemG (AU38_19545).
10) Protoporphyrin => Heme. Protoporphyrin + Fe2+ <=> Heme + 2 H+ (R00310, EC 4.98.1.1). Catalysed by protoporphyrin/coproporphyrin ferrochelatase: AU38_02395.

## Reaction sequence 2
1) Cob(II)yrinate a,c diamide => Adenosyl cobyrinate a,c diamide. 2 ATP + 2 Cob(II)yrinate a,c diamide + [Reduced NADPH---hemoprotein reductase] <=> 2 Triphosphate + 2 Adenosyl cobyrinate a,c diamide + [Oxidized NADPH---hemoprotein reductase] (R12184, EC 2.5.1.17). Catalysed by cob(I)alamin adenosyltransferase: AU38_06765.
2) Adenosyl cobyrinate a,c diamide => Adenosyl cobyrinate hexaamide. Adenosyl cobyrinate a,c diamide + 4 L-Glutamine + 4 ATP + 4 H2O <=> Adenosyl cobyrinate hexaamide + 4 L-Glutamate + 4 Orthophosphate + 4 ADP (R05225, EC 6.3.5.10). Catalysed by adenosylcobyric acid synthase: AU38_10180.
3) Adenosyl cobyrinate hexaamide => Adenosyl cobinamide. ATP + Adenosyl cobyrinate hexaamide + (R)-1-Aminopropan-2-ol <=> ADP + Orthophosphate + Adenosyl cobinamide (R07302, EC 6.3.1.10). Catalysed by adenosylcobinamide-phosphate synthase: AU38_10255.
4) Adenosyl cobinamide => Adenosyl cobinamide phosphate. Adenosyl cobinamide + ATP <=> Adenosyl cobinamide phosphate + ADP (R05221, EC 2.7.1.156). Catalysed by adenosylcobinamide kinase / adenosylcobinamide-phosphate guanylyltransferase: cobU (AU38_10175). Alternatively: Adenosyl cobinamide + GTP <=> Adenosyl cobinamide phosphate + GDP (R06558, EC 2.7.1.156). Catalysed by adenosylcobinamide kinase / adenosylcobinamide-phosphate guanylyltransferase: cobU.
- Alternative to steps 3-4: Adenosyl cobyrinate hexaamide => Adenosyl cobinamide phosphate. Adenosyl cobyrinate hexaamide + D-1-Aminopropan-2-ol O-phosphate + ATP <=> Adenosyl cobinamide phosphate + ADP + Orthophosphate (R06529, EC 6.3.1.10). Catalysed by adenosylcobinamide-phosphate synthase: AU38_10255.
5) Adenosyl cobinamide phosphate => Adenosine-GDP-cobinamide. Adenosyl cobinamide phosphate + GTP <=> Adenosine-GDP-cobinamide + Diphosphate (R05222, EC 2.7.7.62). Catalysed by adenosylcobinamide kinase / adenosylcobinamide-phosphate guanylyltransferase: cobU.
6) New starting compound: Dimethylbenzimidazole => N1-(5-Phospho-alpha-D-ribosyl)-5,6-dimethylbenzimidazole. Nicotinate D-ribonucleotide + Dimethylbenzimidazole <=> Nicotinate + N1-(5-Phospho-alpha-D-ribosyl)-5,6-dimethylbenzimidazole + H+ (R04148, EC 2.4.2.21). Catalysed by nicotinate-nucleotide--dimethylbenzimidazole phosphoribosyltransferase: cobT (AU38_10165).
7) N1-(5-Phospho-alpha-D-ribosyl)-5,6-dimethylbenzimidazole => alpha-Ribazole. N1-(5-Phospho-alpha-D-ribosyl)-5,6-dimethylbenzimidazole + H2O <=> alpha-Ribazole + Orthophosphate (R04594, EC 3.1.3.73). Catalysed by alpha-ribazole phosphatase: AU38_03135.
8) Adenosine-GDP-cobinamide + alpha-Ribazole => Cobamide coenzyme. Cobamide coenzyme + GMP <=> Adenosine-GDP-cobinamide + alpha-Ribazole (R05223, EC 2.7.8.26). Catalysed by adenosylcobinamide-GDP ribazoletransferase: cobS (AU38_10170).

## Reaction sequence 3
1) Malonyl-[acyl-carrier protein] => Malonyl-[acp] methyl ester. S-Adenosyl-L-methionine + Malonyl-[acyl-carrier protein] <=> S-Adenosyl-L-homocysteine + Malonyl-[acp] methyl ester (R09543, EC 2.1.1.197). Catalysed by malonyl-CoA O-methyltransferase: AU38_03855.
2) Malonyl-[acp] methyl ester => 3-Ketoglutaryl-[acp] methyl ester. Malonyl-[acp] methyl ester + Malonyl-[acyl-carrier protein] <=> 3-Ketoglutaryl-[acp] methyl ester + CO2 + Acyl-carrier protein (R10115, EC 2.3.1.179, 2.3.1.41). Catalysed by 3-oxoacyl-[acyl-carrier-protein] synthase I: AU38_11940; 3-oxoacyl-[acyl-carrier-protein] synthase II: AU38_09585.
3) 3-Ketoglutaryl-[acp] methyl ester => 3-Hydroxyglutaryl-[acp] methyl ester. 3-Ketoglutaryl-[acp] methyl ester + NADPH + H+ <=> 3-Hydroxyglutaryl-[acp] methyl ester + NADP+ (R10116, EC 1.1.1.100). Catalysed by 3-oxoacyl-[acyl-carrier protein] reductase: fabG (AU38_09595).
4) 3-Hydroxyglutaryl-[acp] methyl ester => Enoylglutaryl-[acp] methyl ester. 3-Hydroxyglutaryl-[acp] methyl ester <=> Enoylglutaryl-[acp] methyl ester + H2O (R10117, EC 4.2.1.59). Catalysed by 3-hydroxyacyl-[acyl-carrier-protein] dehydratase: AU38_01160.
5) Enoylglutaryl-[acp] methyl ester => Glutaryl-[acp] methyl ester. Enoylglutaryl-[acp] methyl ester + NADPH + H+ <=> Glutaryl-[acp] methyl ester + NADP+ (R10118, EC 1.3.1.10). Catalysed by enoyl-[acyl-carrier protein] reductase I: AU38_06870.
6) Glutaryl-[acp] methyl ester => 3-Ketopimeloyl-[acp] methyl ester. Glutaryl-[acp] methyl ester + Malonyl-[acyl-carrier protein] <=> 3-Ketopimeloyl-[acp] methyl ester + CO2 + Acyl-carrier protein (R10119, EC 2.3.1.179, 2.3.1.41). Catalysed by 3-oxoacyl-[acyl-carrier-protein] synthase I: AU38_11940; 3-oxoacyl-[acyl-carrier-protein] synthase II: AU38_09585.
7) 3-Ketopimeloyl-[acp] methyl ester => 3-Hydroxypimeloyl-[acp] methyl ester. 3-Ketopimeloyl-[acp] methyl ester + NADPH + H+ <=> 3-Hydroxypimeloyl-[acp] methyl ester + NADP+ (R10120, EC 1.1.1.100). Catalysed by 3-oxoacyl-[acyl-carrier protein] reductase: fabG.
8) 3-Hydroxypimeloyl-[acp] methyl ester => Enoylpimeloyl-[acp] methyl ester. 3-Hydroxypimeloyl-[acp] methyl ester <=> Enoylpimeloyl-[acp] methyl ester + H2O (R10121, EC 4.2.1.59). Catalysed by 3-hydroxyacyl-[acyl-carrier-protein] dehydratase: AU38_01160.
9) Enoylpimeloyl-[acp] methyl ester => Pimeloyl-[acyl-carrier protein] methyl ester. Enoylpimeloyl-[acp] methyl ester + NADPH + H+ <=> Pimeloyl-[acyl-carrier protein] methyl ester + NADP+ (R10122, EC 1.3.1.10). Catalysed by enoyl-[acyl-carrier protein] reductase I: AU38_06870.
10) Pimeloyl-[acyl-carrier protein] methyl ester => Pimeloyl-[acyl-carrier protein]. Pimeloyl-[acyl-carrier protein] methyl ester + H2O <=> Pimeloyl-[acyl-carrier protein] + Methanol (R09725, EC 3.1.1.85). Catalysed by pimeloyl-[acyl-carrier protein] methyl ester esterase: AU38_17015.

## Reaction sequence 4
1) GTP => 2,5-Diamino-6-(5-phospho-D-ribosylamino)pyrimidin-4(3H)-one. GTP + 4 H2O <=> Formate + 2,5-Diamino-6-(5-phospho-D-ribosylamino)pyrimidin-4(3H)-one + 2 Orthophosphate (R00425, EC 3.5.4.25). Catalysed by GTP cyclohydrolase II: ribA (AU38_06810).
2) 2,5-Diamino-6-(5-phospho-D-ribosylamino)pyrimidin-4(3H)-one => 5-Amino-6-(5'-phosphoribosylamino)uracil. 2,5-Diamino-6-(5-phospho-D-ribosylamino)pyrimidin-4(3H)-one + H2O <=> 5-Amino-6-(5'-phosphoribosylamino)uracil + Ammonia (R03459, EC 3.5.4.26). Catalysed by diaminohydroxyphosphoribosylaminopyrimidine deaminase / 5-amino-6-(5-phosphoribosylamino)uracil reductase: ribD (AU38_02030).
3) 5-Amino-6-(5'-phosphoribosylamino)uracil => 5-Amino-6-(5'-phospho-D-ribitylamino)uracil. 5-Amino-6-(5'-phospho-D-ribitylamino)uracil + NADP+ <=> 5-Amino-6-(5'-phosphoribosylamino)uracil + NADPH + H+ (R03458, EC 1.1.1.193). Catalysed by diaminohydroxyphosphoribosylaminopyrimidine deaminase / 5-amino-6-(5-phosphoribosylamino)uracil reductase: ribD.
4) 5-Amino-6-(5'-phospho-D-ribitylamino)uracil => 5-Amino-6-(1-D-ribitylamino)uracil. 5-Amino-6-(5'-phospho-D-ribitylamino)uracil + H2O <=> 5-Amino-6-(1-D-ribitylamino)uracil + Orthophosphate (R07280, EC 3.1.3.104). Catalysed by FMN hydrolase / 5-amino-6-(5-phospho-D-ribitylamino)uracil phosphatase: AU38_04225; FMN hydrolase / 5-amino-6-(5-phospho-D-ribitylamino)uracil phosphatase: AU38_19360.
5) New starting compound: D-Ribulose 5-phosphate => L-3,4-Dihydroxybutan-2-one 4-phosphate. D-Ribulose 5-phosphate <=> L-3,4-Dihydroxybutan-2-one 4-phosphate + Formate (R07281, EC 4.1.99.12). Catalysed by 3,4-dihydroxy 2-butanone 4-phosphate synthase: ribB (AU38_15455).
6) 5-Amino-6-(1-D-ribitylamino)uracil + L-3,4-Dihydroxybutan-2-one 4-phosphate => 6,7-Dimethyl-8-(D-ribityl)lumazine. 5-Amino-6-(1-D-ribitylamino)uracil + L-3,4-Dihydroxybutan-2-one 4-phosphate <=> 6,7-Dimethyl-8-(D-ribityl)lumazine + 2 H2O + Orthophosphate (R04457, EC 2.5.1.78). Catalysed by 6,7-dimethyl-8-ribityllumazine synthase: ribH (AU38_02035).
7) 6,7-Dimethyl-8-(D-ribityl)lumazine => Riboflavin. 2 6,7-Dimethyl-8-(D-ribityl)lumazine <=> Riboflavin + 5-Amino-6-(1-D-ribitylamino)uracil (R00066, EC 2.5.1.9). Catalysed by riboflavin synthase: AU38_08395.
8) Riboflavin => FMN. ATP + Riboflavin <=> ADP + FMN (R00549, EC 2.7.1.26). Catalysed by riboflavin kinase / FMN adenylyltransferase: AU38_00220.
9) FMN => FAD. ATP + FMN <=> Diphosphate + FAD (R00161, EC 2.7.7.2). Catalysed by riboflavin kinase / FMN adenylyltransferase: AU38_00220.

## Reaction sequence 5
1) Chorismate <=> Isochorismate (R01717, EC 5.4.4.2). Catalysed by menaquinone-specific isochorismate synthase: AU38_11585.
2) Isochorismate => 2-Succinyl-5-enolpyruvyl-6-hydroxy-3-cyclohexene-1-carboxylate. Isochorismate + 2-Oxoglutarate <=> 2-Succinyl-5-enolpyruvyl-6-hydroxy-3-cyclohexene-1-carboxylate + CO2 (R08165, EC 2.2.1.9). Catalysed by 2-succinyl-5-enolpyruvyl-6-hydroxy-3-cyclohexene-1-carboxylate synthase: AU38_11580.
3) 2-Succinyl-5-enolpyruvyl-6-hydroxy-3-cyclohexene-1-carboxylate => (1R,6R)-6-Hydroxy-2-succinylcyclohexa-2,4-diene-1-carboxylate. 2-Succinyl-5-enolpyruvyl-6-hydroxy-3-cyclohexene-1-carboxylate <=> (1R,6R)-6-Hydroxy-2-succinylcyclohexa-2,4-diene-1-carboxylate + Pyruvate (R08166, EC 4.2.99.20). Catalysed by 2-succinyl-6-hydroxy-2,4-cyclohexadiene-1-carboxylate synthase: AU38_11575.
4) (1R,6R)-6-Hydroxy-2-succinylcyclohexa-2,4-diene-1-carboxylate => 2-Succinylbenzoate. 2-Succinylbenzoate + H2O <=> (1R,6R)-6-Hydroxy-2-succinylcyclohexa-2,4-diene-1-carboxylate (R04031, EC 4.2.1.113). Catalysed by o-succinylbenzoate synthase: AU38_11565.
5) 2-Succinylbenzoate => 2-Succinylbenzoyl-CoA. ATP + 2-Succinylbenzoate + CoA <=> AMP + Diphosphate + 2-Succinylbenzoyl-CoA (R04030, EC 6.2.1.26). Catalysed by o-succinylbenzoate---CoA ligase: AU38_11560.
6) 2-Succinylbenzoyl-CoA => 1,4-Dihydroxy-2-naphthoyl-CoA. 2-Succinylbenzoyl-CoA <=> 1,4-Dihydroxy-2-naphthoyl-CoA + H2O (R07263, EC 4.1.3.36). Catalysed by naphthoate synthase: AU38_11570.
7) 1,4-Dihydroxy-2-naphthoyl-CoA => 1,4-Dihydroxy-2-naphthoate. 1,4-Dihydroxy-2-naphthoyl-CoA + H2O <=> 1,4-Dihydroxy-2-naphthoate + CoA (R07262, EC 3.1.2.28). Catalysed by 1,4-dihydroxy-2-naphthoyl-CoA hydrolase: AU38_08695.
8) 1,4-Dihydroxy-2-naphthoate + all-trans-Polyprenyl diphosphate => Demethylmenaquinol. all-trans-Polyprenyl diphosphate + 1,4-Dihydroxy-2-naphthoate <=> Demethylmenaquinol + Diphosphate + CO2 (R10757, EC 2.5.1.74). Catalysed by 1,4-dihydroxy-2-naphthoate polyprenyltransferase: AU38_20055.
9) Demethylmenaquinol => Menaquinol. Demethylmenaquinol + S-Adenosyl-L-methionine <=> Menaquinol + S-Adenosyl-L-homocysteine (R09736, EC 2.1.1.163). Catalysed by demethylmenaquinone methyltransferase / 2-methoxy-6-polyprenyl-1,4-benzoquinol methylase: ubiE (AU38_19465).

## Reaction sequence 6
1) Chorismate <=> 4-Hydroxybenzoate. 4-Hydroxybenzoate + Pyruvate <=> Chorismate (R01302, EC 4.1.3.40). Catalysed by chorismate lyase: ubiC (AU38_20695).
2) 4-Hydroxybenzoate + all-trans-Polyprenyl diphosphate => 4-Hydroxy-3-polyprenylbenzoate. all-trans-Polyprenyl diphosphate + 4-Hydroxybenzoate <=> 4-Hydroxy-3-polyprenylbenzoate + Diphosphate (R05000, EC 2.5.1.39). Catalysed by 4-hydroxybenzoate polyprenyltransferase: ubiA (AU38_20700).
3) 4-Hydroxy-3-polyprenylbenzoate => 2-Polyprenylphenol. 2-Polyprenylphenol + CO2 <=> 4-Hydroxy-3-polyprenylbenzoate (R04985, EC 4.1.1.98). Catalysed by 4-hydroxy-3-polyprenylbenzoate decarboxylase: AU38_19505; flavin prenyltransferase: AU38_11825, AU38_14020.
4) 2-Polyprenylphenol => 2-Polyprenyl-6-hydroxyphenol. 2-Polyprenylphenol + NADPH + H+ + Oxygen <=> 2-Polyprenyl-6-hydroxyphenol + NADP+ + H2O (R08768, EC 1.14.13.240). Catalysed by 2-polyprenylphenol 6-hydroxylase: AU38_14735.
5) 2-Polyprenyl-6-hydroxyphenol => 2-Polyprenyl-6-methoxyphenol. 2-Polyprenyl-6-hydroxyphenol + S-Adenosyl-L-methionine <=> 2-Polyprenyl-6-methoxyphenol + S-Adenosyl-L-homocysteine (R08769, EC 2.1.1.222). Catalysed by 2-polyprenyl-6-hydroxyphenyl methylase / 3-demethylubiquinone-9 3-methyltransferase: AU38_11415.
6) 2-Polyprenyl-6-methoxyphenol => 2-Methoxy-6-all-trans-polyprenyl-1,4-benzoquinol. 2-Polyprenyl-6-methoxyphenol + Oxygen <=> 2-Methoxy-6-all-trans-polyprenyl-1,4-benzoquinol + H2O (R12658, EC 1.14.13.-). Catalysed by 2-octaprenyl-6-methoxyphenol hydroxylase: AU38_14740.
7) 2-Methoxy-6-all-trans-polyprenyl-1,4-benzoquinol => 5-Methoxy-2-methyl-3-(all-trans-polyprenyl)benzene-1,4-diol. S-Adenosyl-L-methionine + 2-Methoxy-6-all-trans-polyprenyl-1,4-benzoquinol <=> S-Adenosyl-L-homocysteine + 5-Methoxy-2-methyl-3-(all-trans-polyprenyl)benzene-1,4-diol (R09737, EC 2.1.1.201). Catalysed by demethylmenaquinone methyltransferase / 2-methoxy-6-polyprenyl-1,4-benzoquinol methylase: ubiE.
8) 5-Methoxy-2-methyl-3-(all-trans-polyprenyl)benzene-1,4-diol => 3-Demethylubiquinol. 5-Methoxy-2-methyl-3-(all-trans-polyprenyl)benzene-1,4-diol + Reduced acceptor + Oxygen <=> 3-Demethylubiquinol + Acceptor + H2O (R12067, EC 1.14.99.60). Catalysed by 3-demethoxyubiquinol 3-hydroxylase: ubiF (AU38_03275).
9) 3-Demethylubiquinol => Ubiquinol. S-Adenosyl-L-methionine + 3-Demethylubiquinol <=> S-Adenosyl-L-homocysteine + Ubiquinol (R12657, EC 2.1.1.64). Catalysed by 2-polyprenyl-6-hydroxyphenyl methylase / 3-demethylubiquinone-9 3-methyltransferase: AU38_11415.

## Reaction sequence 7 (genes listed for only part of it)
1) Sulfur-carrier protein => Adenylyl-[sulfur-carrier protein]. Sulfur-carrier protein + ATP <=> Adenylyl-[sulfur-carrier protein] + Diphosphate (R07459, EC 2.7.7.73). Catalysed by sulfur carrier protein ThiS adenylyltransferase: AU38_20430.
2) Adenylyl-[sulfur-carrier protein] => Thiocarboxy-[sulfur-carrier protein]. [Enzyme]-S-sulfanylcysteine + Adenylyl-[sulfur-carrier protein] + Reduced acceptor <=> AMP + Thiocarboxy-[sulfur-carrier protein] + [Enzyme]-cysteine + Acceptor (R07461, EC 2.8.1.4). Catalysed by tRNA uracil 4-sulfurtransferase: AU38_02075.
3) New starting compound: L-Tyrosine => Iminoglycine. L-Tyrosine + S-Adenosyl-L-methionine + Reduced acceptor <=> Iminoglycine + 4-Cresol + 5'-Deoxyadenosine + L-Methionine + Acceptor (R10246, EC 4.1.99.19). Catalysed by 2-iminoacetate synthase: thiH (AU38_20415).
4) 1-Deoxy-D-xylulose 5-phosphate + Iminoglycine + Thiocarboxy-[sulfur-carrier protein] => 2-[(2R,5Z)-2-Carboxy-4-methylthiazol-5(2H)-ylidene]ethyl phosphate. 1-Deoxy-D-xylulose 5-phosphate + Iminoglycine + Thiocarboxy-[sulfur-carrier protein] <=> 2-[(2R,5Z)-2-Carboxy-4-methylthiazol-5(2H)-ylidene]ethyl phosphate + Sulfur-carrier protein + 2 H2O (R10247, EC 2.8.1.10). Catalysed by thiazole synthase: AU38_20420.
5) 2-[(2R,5Z)-2-Carboxy-4-methylthiazol-5(2H)-ylidene]ethyl phosphate => 2-(2-Carboxy-4-methylthiazol-5-yl)ethyl phosphate. Reaction R09977. No gene is listed for this step.
6) New starting compound: Aminoimidazole ribotide => 4-Amino-2-methyl-5-(phosphooxymethyl)pyrimidine. Aminoimidazole ribotide + S-Adenosyl-L-methionine <=> 4-Amino-2-methyl-5-(phosphooxymethyl)pyrimidine + 5'-Deoxyadenosine + L-Methionine + Formate + CO (R03472, EC 4.1.99.17). Catalysed by phosphomethylpyrimidine synthase: AU38_20440.
7) 4-Amino-2-methyl-5-(phosphooxymethyl)pyrimidine => 4-Amino-5-hydroxymethyl-2-methylpyrimidine diphosphate. ATP + 4-Amino-2-methyl-5-(phosphooxymethyl)pyrimidine <=> ADP + 4-Amino-5-hydroxymethyl-2-methylpyrimidine diphosphate (R04509, EC 2.7.4.7). Catalysed by hydroxymethylpyrimidine/phosphomethylpyrimidine kinase: AU38_10810.
8) 4-Amino-5-hydroxymethyl-2-methylpyrimidine diphosphate + 2-(2-Carboxy-4-methylthiazol-5-yl)ethyl phosphate => Thiamin monophosphate. 4-Amino-5-hydroxymethyl-2-methylpyrimidine diphosphate + 2-(2-Carboxy-4-methylthiazol-5-yl)ethyl phosphate <=> Thiamin monophosphate + Diphosphate + CO2 (R10712, EC 2.5.1.3). Catalysed by thiamine-phosphate pyrophosphorylase: AU38_20435.
9) Thiamin monophosphate => Thiamin diphosphate. ATP + Thiamin monophosphate <=> ADP + Thiamin diphosphate (R00617, EC 2.7.4.16). Catalysed by thiamine-monophosphate kinase: AU38_02045.

## Reaction sequence 8
1) L-Glutamyl-tRNA(Glu) => (S)-4-Amino-5-oxopentanoate. Reaction R04109 (hemA), as in step 2 of reaction sequence 1.
2) (S)-4-Amino-5-oxopentanoate => 5-Aminolevulinate. Reaction R02272 (AU38_01030), as in step 3 of reaction sequence 1.
3) 5-Aminolevulinate => Porphobilinogen. Reaction R00036 (AU38_01795), as in step 4 of reaction sequence 1.
4) Porphobilinogen => Hydroxymethylbilane. Reaction R00084 (hemC), as in step 5 of reaction sequence 1.
5) Hydroxymethylbilane => Uroporphyrinogen III. Reaction R03165 (hemD), as in step 6 of reaction sequence 1.
6) Uroporphyrinogen III => Precorrin 2. 2 S-Adenosyl-L-methionine + Uroporphyrinogen III <=> 2 S-Adenosyl-L-homocysteine + Precorrin 2 (R03194, EC 2.1.1.107). Catalysed by uroporphyrin-III C-methyltransferase / precorrin-2 dehydrogenase / sirohydrochlorin ferrochelatase: cysG (AU38_16860); uroporphyrin-III C-methyltransferase: AU38_19305.
7) Precorrin 2 => Sirohydrochlorin. Precorrin 2 + NAD+ <=> Sirohydrochlorin + NADH + H+ (R03947, EC 1.3.1.76). Catalysed by uroporphyrin-III C-methyltransferase / precorrin-2 dehydrogenase / sirohydrochlorin ferrochelatase: cysG.
8) Sirohydrochlorin => Siroheme. Siroheme + 2 H+ <=> Fe2+ + Sirohydrochlorin (R02864, EC 4.99.1.4). Catalysed by uroporphyrin-III C-methyltransferase / precorrin-2 dehydrogenase / sirohydrochlorin ferrochelatase: cysG.

## Reaction sequence 9
1) Chorismate <=> 4-Hydroxybenzoate. Reaction R01302 (ubiC), as in step 1 of reaction sequence 6.
2) 4-Hydroxybenzoate + all-trans-Polyprenyl diphosphate => 4-Hydroxy-3-polyprenylbenzoate. Reaction R05000 (ubiA), as in step 2 of reaction sequence 6.
3) 4-Hydroxy-3-polyprenylbenzoate => 2-Polyprenylphenol. Reaction R04985 (AU38_19505, AU38_11825, AU38_14020), as in step 3 of reaction sequence 6.
4) 2-Polyprenylphenol => 2-Polyprenyl-6-hydroxyphenol. 2-Polyprenylphenol + Prephenate + Acceptor <=> 2-Polyprenyl-6-hydroxyphenol + Phenylpyruvate + CO2 + Reduced acceptor (R13439, EC 1.97.1.15). Catalysed by 2-(all-trans-polyprenyl)phenol 6-hydroxylase (prephenate) UbiU: AU38_15830; 2-(all-trans-polyprenyl)phenol 6-hydroxylase (prephenate) UbiV: AU38_15835.
5) 2-Polyprenyl-6-hydroxyphenol => 2-Polyprenyl-6-methoxyphenol. Reaction R08769 (AU38_11415), as in step 5 of reaction sequence 6.
6) 2-Polyprenyl-6-methoxyphenol => 2-Methoxy-6-all-trans-polyprenyl-1,4-benzoquinol. 2-Polyprenyl-6-methoxyphenol + Prephenate + Acceptor <=> 2-Methoxy-6-all-trans-polyprenyl-1,4-benzoquinol + Phenylpyruvate + CO2 + Reduced acceptor (R13440, EC 1.97.1.15). Catalysed by 2-(all-trans-polyprenyl)phenol 6-hydroxylase (prephenate) UbiU: AU38_15830; 2-(all-trans-polyprenyl)phenol 6-hydroxylase (prephenate) UbiV: AU38_15835.
7) 2-Methoxy-6-all-trans-polyprenyl-1,4-benzoquinol => 5-Methoxy-2-methyl-3-(all-trans-polyprenyl)benzene-1,4-diol. Reaction R09737 (ubiE), as in step 7 of reaction sequence 6.
8) 5-Methoxy-2-methyl-3-(all-trans-polyprenyl)benzene-1,4-diol => 3-Demethylubiquinol. 5-Methoxy-2-methyl-3-(all-trans-polyprenyl)benzene-1,4-diol + Prephenate + Acceptor <=> 3-Demethylubiquinol + Phenylpyruvate + CO2 + Reduced acceptor (R13441, EC 1.97.1.15). Catalysed by 2-(all-trans-polyprenyl)phenol 6-hydroxylase (prephenate) UbiU: AU38_15830; 2-(all-trans-polyprenyl)phenol 6-hydroxylase (prephenate) UbiV: AU38_15835.
9) 3-Demethylubiquinol => Ubiquinol. Reaction R12657 (AU38_11415), as in step 9 of reaction sequence 6.

## Reaction sequence 10 (genes listed for only part of it)
1) GTP => Formamidopyrimidine nucleoside triphosphate. GTP + H2O <=> Formamidopyrimidine nucleoside triphosphate (R00428, EC 3.5.4.16). Catalysed by GTP cyclohydrolase IA: folE (AU38_11050).
2) Formamidopyrimidine nucleoside triphosphate => 2,5-Diaminopyrimidine nucleoside triphosphate. Formamidopyrimidine nucleoside triphosphate + H2O <=> 2,5-Diaminopyrimidine nucleoside triphosphate + Formate (R05046, EC 3.5.4.16). Catalysed by GTP cyclohydrolase IA: folE.
3) 2,5-Diaminopyrimidine nucleoside triphosphate <=> 2,5-Diamino-6-(5'-triphosphoryl-3',4'-trihydroxy-2'-oxopentyl)-amino-4-oxopyrimidine (R05048, EC 3.5.4.16). Catalysed by GTP cyclohydrolase IA: folE.
4) 2,5-Diamino-6-(5'-triphosphoryl-3',4'-trihydroxy-2'-oxopentyl)-amino-4-oxopyrimidine => 7,8-Dihydroneopterin 3'-triphosphate. 7,8-Dihydroneopterin 3'-triphosphate + H2O <=> 2,5-Diamino-6-(5'-triphosphoryl-3',4'-trihydroxy-2'-oxopentyl)-amino-4-oxopyrimidine (R04639, EC 3.5.4.16). Catalysed by GTP cyclohydrolase IA: folE.
5) 7,8-Dihydroneopterin 3'-triphosphate => Dihydroneopterin phosphate. 7,8-Dihydroneopterin 3'-triphosphate + H2O <=> Dihydroneopterin phosphate + Diphosphate (R04638, EC 3.6.1.67). Catalysed by dihydroneopterin triphosphate diphosphatase: nudB (AU38_05710).
6) Dihydroneopterin phosphate => 7,8-Dihydroneopterin. Reaction R04621. No gene is listed for this step.
7) 7,8-Dihydroneopterin => 6-(Hydroxymethyl)-7,8-dihydropterin. 7,8-Dihydroneopterin <=> Glycolaldehyde + 6-(Hydroxymethyl)-7,8-dihydropterin (R03504, EC 4.1.2.25). Catalysed by 7,8-dihydroneopterin aldolase/epimerase/oxygenase: folB (AU38_15510).
8) 6-(Hydroxymethyl)-7,8-dihydropterin => 6-Hydroxymethyl-7,8-dihydropterin diphosphate. ATP + 6-(Hydroxymethyl)-7,8-dihydropterin <=> AMP + 6-Hydroxymethyl-7,8-dihydropterin diphosphate (R03503, EC 2.7.6.3). Catalysed by 2-amino-4-hydroxy-6-hydroxymethyldihydropteridine diphosphokinase: AU38_00935.
9) From the product of step 7: 6-(Hydroxymethyl)-7,8-dihydropterin => Dihydropteroate. 6-(Hydroxymethyl)-7,8-dihydropterin + 4-Aminobenzoate <=> Dihydropteroate + H2O (R03066, EC 2.5.1.15). Catalysed by dihydropteroate synthase: folP (AU38_15935).
10) From the product of step 8: 6-Hydroxymethyl-7,8-dihydropterin diphosphate => Dihydropteroate. 6-Hydroxymethyl-7,8-dihydropterin diphosphate + 4-Aminobenzoate <=> Diphosphate + Dihydropteroate (R03067, EC 2.5.1.15). Catalysed by dihydropteroate synthase: folP.
11) Dihydropteroate => Dihydrofolate. ATP + Dihydropteroate + L-Glutamate <=> ADP + Orthophosphate + Dihydrofolate (R02237, EC 6.3.2.12, 6.3.2.17). Catalysed by dihydrofolate synthase / folylpolyglutamate synthase: AU38_11875.
12) Dihydrofolate <=> Tetrahydrofolate. Tetrahydrofolate + NAD+ <=> Dihydrofolate + NADH + H+ (R00936, EC 1.5.1.3). Catalysed by dihydrofolate reductase: folA (AU38_00435). Alternatively: Tetrahydrofolate + NADP+ <=> Dihydrofolate + NADPH + H+ (R00939, EC 1.5.1.3). Catalysed by dihydrofolate reductase: folA.

## Reaction sequence 11
1) D-Erythrose 4-phosphate <=> 4-Phospho-D-erythronate. D-Erythrose 4-phosphate + NAD+ + H2O <=> 4-Phospho-D-erythronate + NADH + H+ (R01825, EC 1.2.1.72). Catalysed by D-erythrose 4-phosphate dehydrogenase: gapA (AU38_14805).
2) 4-Phospho-D-erythronate <=> 2-Oxo-3-hydroxy-4-phosphobutanoate. 4-Phospho-D-erythronate + NAD+ <=> 2-Oxo-3-hydroxy-4-phosphobutanoate + NADH + H+ (R04210, EC 1.1.1.290). Catalysed by erythronate-4-phosphate dehydrogenase: AU38_11900.

This pathway is Biosynthesis of cofactors - Salmonella enterica subsp. enterica serovar Enteritidis EC20090135.
KEGG pathway sena01240
Class: Pathway map
